A KEGG organism pathway
Organism: Rhizobium sp. N731 (Prokaryotes > Bacteria > Alphaproteobacteria > Rhizobium)
The steps and any description are KEGG's general ones. This genome's genes are matched to them by orthology.

Reactions
UDP-N-acetyl-alpha-D-glucosamine => UDP-N-acetyl-3-(1-carboxyvinyl)-D-glucosamine. Phosphoenolpyruvate + UDP-N-acetyl-alpha-D-glucosamine <=> UDP-N-acetyl-3-(1-carboxyvinyl)-D-glucosamine + Orthophosphate (R00660, EC 2.5.1.7). Catalysed by UDP-N-acetylglucosamine 1-carboxyvinyltransferase: murA (AMK02_CH00614).
UDP-N-acetyl-3-(1-carboxyvinyl)-D-glucosamine => UDP-N-acetylmuramate. UDP-N-acetylmuramate + NAD+ <=> UDP-N-acetyl-3-(1-carboxyvinyl)-D-glucosamine + NADH + H+ (R03191, EC 1.3.1.98). Catalysed by UDP-N-acetylmuramate dehydrogenase: murB (AMK02_CH02942).
UDP-N-acetylmuramate => UDP-N-acetylmuramoyl-L-alanine. ATP + UDP-N-acetylmuramate + L-Alanine <=> ADP + Orthophosphate + UDP-N-acetylmuramoyl-L-alanine (R03193, EC 6.3.2.8). Catalysed by UDP-N-acetylmuramate--alanine ligase: murC (AMK02_CH02943).
UDP-N-acetylmuramoyl-L-alanine => UDP-N-acetylmuramoyl-L-alanyl-D-glutamate. ATP + UDP-N-acetylmuramoyl-L-alanine + D-Glutamate <=> ADP + Orthophosphate + UDP-N-acetylmuramoyl-L-alanyl-D-glutamate (R02783, EC 6.3.2.9). Catalysed by UDP-N-acetylmuramoylalanine--D-glutamate ligase: murD (AMK02_CH02946).
UDP-N-acetylmuramoyl-L-alanyl-gamma-D-glutamyl-L-lysine + D-Alanyl-D-alanine => UDPMurNAc(oyl-L-Ala-D-gamma-Glu-L-Lys-D-Ala-D-Ala). ATP + UDP-N-acetylmuramoyl-L-alanyl-gamma-D-glutamyl-L-lysine + D-Alanyl-D-alanine <=> ADP + Orthophosphate + UDPMurNAc(oyl-L-Ala-D-gamma-Glu-L-Lys-D-Ala-D-Ala) (R04573, EC 6.3.2.10). Catalysed by UDP-N-acetylmuramoyl-tripeptide--D-alanyl-D-alanine ligase: murF (AMK02_CH02948).
UDPMurNAc(oyl-L-Ala-D-gamma-Glu-L-Lys-D-Ala-D-Ala) + di-trans,poly-cis-Undecaprenyl phosphate => MurAc(oyl-L-Ala-D-gamma-Glu-L-Lys-D-Ala-D-Ala)-diphospho-undecaprenol. UDPMurNAc(oyl-L-Ala-D-gamma-Glu-L-Lys-D-Ala-D-Ala) + di-trans,poly-cis-Undecaprenyl phosphate <=> UMP + MurAc(oyl-L-Ala-D-gamma-Glu-L-Lys-D-Ala-D-Ala)-diphospho-undecaprenol (R05629, EC 2.7.8.13). Catalysed by phospho-N-acetylmuramoyl-pentapeptide-transferase: mraY (AMK02_CH02947).
MurAc(oyl-L-Ala-D-gamma-Glu-L-Lys-D-Ala-D-Ala)-diphospho-undecaprenol => Undecaprenyl-diphospho-N-acetylmuramoyl-(N-acetylglucosamine)-L-alanyl-gamma-D-glutamyl-L-lysyl-D-alanyl-D-alanine. MurAc(oyl-L-Ala-D-gamma-Glu-L-Lys-D-Ala-D-Ala)-diphospho-undecaprenol + UDP-N-acetyl-alpha-D-glucosamine <=> Undecaprenyl-diphospho-N-acetylmuramoyl-(N-acetylglucosamine)-L-alanyl-gamma-D-glutamyl-L-lysyl-D-alanyl-D-alanine + UDP (R05662, EC 2.4.1.227). Catalysed by UDP-N-acetylglucosamine--N-acetylmuramyl-(pentapeptide) pyrophosphoryl-undecaprenol N-acetylglucosamine transferase: murG (AMK02_CH02944).
UDP-N-acetylmuramoyl-L-alanyl-D-glutamate => UDP-N-acetylmuramoyl-L-alanyl-gamma-D-glutamyl-meso-2,6-diaminopimelate. ATP + UDP-N-acetylmuramoyl-L-alanyl-D-glutamate + meso-2,6-Diaminoheptanedioate <=> ADP + Orthophosphate + UDP-N-acetylmuramoyl-L-alanyl-gamma-D-glutamyl-meso-2,6-diaminopimelate (R02788, EC 6.3.2.13). Catalysed by UDP-N-acetylmuramoyl-L-alanyl-D-glutamate--2,6-diaminopimelate ligase: murE (AMK02_CH02949).
UDP-N-acetylmuramoyl-L-alanyl-gamma-D-glutamyl-meso-2,6-diaminopimelate + D-Alanyl-D-alanine => UDP-N-acetylmuramoyl-L-alanyl-D-glutamyl-6-carboxy-L-lysyl-D-alanyl-D-alanine. ATP + UDP-N-acetylmuramoyl-L-alanyl-gamma-D-glutamyl-meso-2,6-diaminopimelate + D-Alanyl-D-alanine <=> ADP + Orthophosphate + UDP-N-acetylmuramoyl-L-alanyl-D-glutamyl-6-carboxy-L-lysyl-D-alanyl-D-alanine (R04617, EC 6.3.2.10). Catalysed by UDP-N-acetylmuramoyl-tripeptide--D-alanyl-D-alanine ligase: murF.
UDP-N-acetylmuramoyl-L-alanyl-D-glutamyl-6-carboxy-L-lysyl-D-alanyl-D-alanine + di-trans,poly-cis-Undecaprenyl phosphate => Undecaprenyl-diphospho-N-acetylmuramoyl-L-alanyl-D-glutamyl-meso-2,6-diaminopimeloyl-D-alanyl-D-alanine. UDP-N-acetylmuramoyl-L-alanyl-D-glutamyl-6-carboxy-L-lysyl-D-alanyl-D-alanine + di-trans,poly-cis-Undecaprenyl phosphate <=> UMP + Undecaprenyl-diphospho-N-acetylmuramoyl-L-alanyl-D-glutamyl-meso-2,6-diaminopimeloyl-D-alanyl-D-alanine (R05630, EC 2.7.8.13). Catalysed by phospho-N-acetylmuramoyl-pentapeptide-transferase: mraY.
Undecaprenyl-diphospho-N-acetylmuramoyl-L-alanyl-D-glutamyl-meso-2,6-diaminopimeloyl-D-alanyl-D-alanine => Undecaprenyl-diphospho-N-acetylmuramoyl-(N-acetylglucosamine)-L-alanyl-D-glutamyl-meso-2,6-diaminopimeloyl-D-alanyl-D-alanine. Undecaprenyl-diphospho-N-acetylmuramoyl-L-alanyl-D-glutamyl-meso-2,6-diaminopimeloyl-D-alanyl-D-alanine + UDP-N-acetyl-alpha-D-glucosamine <=> Undecaprenyl-diphospho-N-acetylmuramoyl-(N-acetylglucosamine)-L-alanyl-D-glutamyl-meso-2,6-diaminopimeloyl-D-alanyl-D-alanine + UDP (R05032, EC 2.4.1.227). Catalysed by UDP-N-acetylglucosamine--N-acetylmuramyl-(pentapeptide) pyrophosphoryl-undecaprenol N-acetylglucosamine transferase: murG.
UDP-N-acetyl-3-(1-carboxyvinyl)-D-glucosamine => UDP-N-acetylmuramate. UDP-N-acetylmuramate + NADP+ <=> UDP-N-acetyl-3-(1-carboxyvinyl)-D-glucosamine + NADPH + H+ (R03192, EC 1.3.1.98). Catalysed by UDP-N-acetylmuramate dehydrogenase: murB.
D-Alanine <=> D-Alanyl-D-alanine. ATP + 2 D-Alanine <=> ADP + Orthophosphate + D-Alanyl-D-alanine (R01150, EC 6.3.2.4). Catalysed by D-alanine-D-alanine ligase: ddlA (AMK02_CH02538), ddl (AMK02_CH02940), AMK02_PC00064.
trans,trans-Farnesyl diphosphate => di-trans,poly-cis-Undecaprenyl diphosphate. trans,trans-Farnesyl diphosphate + 8 Isopentenyl diphosphate <=> di-trans,poly-cis-Undecaprenyl diphosphate + 8 Diphosphate (R06447, EC 2.5.1.31). Catalysed by undecaprenyl diphosphate synthase: uppS (AMK02_CH01987).
di-trans,poly-cis-Undecaprenyl diphosphate => di-trans,poly-cis-Undecaprenyl phosphate. di-trans,poly-cis-Undecaprenyl diphosphate + H2O <=> di-trans,poly-cis-Undecaprenyl phosphate + Orthophosphate (R05627, EC 3.6.1.27). Catalysed by undecaprenyl-diphosphatase: uppP (AMK02_CH00323).

Other genes on the map
mtgA (AMK02_CH04138): monofunctional biosynthetic peptidoglycan transglycosylase [K03814; EC 2.4.99.28]
AMK02_CH00151: penicillin binding protein 1A [K05366; EC 2.4.99.28, 3.4.16.4]
AMK02_CH01165: penicillin binding protein 1A [K05366; EC 2.4.99.28, 3.4.16.4]
AMK02_CH01308: penicillin binding protein 1A [K05366; EC 2.4.99.28, 3.4.16.4]
mrcA (AMK02_CH01686): penicillin-binding protein 1A [K05366; EC 2.4.99.28, 3.4.16.4]
AMK02_PE00010: penicillin-binding protein 1C [K05367; EC 2.4.99.28]
ftsW (AMK02_CH02945): cell division protein FtsW [K03588; EC 2.4.99.28]
AMK02_CH02950: cell division FtsI/penicillin-binding protein [K03587; EC 3.4.16.4]
AMK02_CH00986: serine-type D-Ala-D-Ala carboxypeptidase protein [K07258; EC 3.4.16.4]
AMK02_CH02228: serine-type D-Ala-D-Ala carboxypeptidase protein [K07258; EC 3.4.16.4]
AMK02_CH02280: serine-type D-Ala-D-Ala carboxypeptidase protein [K07258; EC 3.4.16.4]
AMK02_CH02416: serine-type D-Ala-D-Ala carboxypeptidase protein [K07258; EC 3.4.16.4]

Compounds on the reference map, across all species
UDP-N-acetyl-alpha-D-glucosamine; D-Alanine; trans,trans-Farnesyl diphosphate; UDP-N-acetylmuramoyl-L-alanyl-D-glutamate; D-Alanyl-D-alanine; UDP-N-acetylmuramate; UDP-N-acetylmuramoyl-L-alanine; di-trans,poly-cis-Undecaprenyl diphosphate; UDP-N-acetyl-3-(1-carboxyvinyl)-D-glucosamine; UDPMurNAc(oyl-L-Ala-D-gamma-Glu-L-Lys-D-Ala-D-Ala); MurAc(oyl-L-Ala-D-gamma-Glu-L-Lys-D-Ala-D-Ala)-diphospho-undecaprenol; UDP-N-acetylmuramoyl-L-alanyl-gamma-D-glutamyl-meso-2,6-diaminopimelate; UDP-N-acetylmuramoyl-L-alanyl-D-glutamyl-6-carboxy-L-lysyl-D-alanyl-D-alanine; UDP-N-acetylmuramoyl-L-alanyl-gamma-D-glutamyl-L-lysine; Undecaprenyl-diphospho-N-acetylmuramoyl-(N-acetylglucosamine)-L-alanyl-gamma-D-glutamyl-L-lysyl-D-alanyl-D-alanine; Undecaprenyl-diphospho-N-acetylmuramoyl-(N-acetylglucosamine)-L-alanyl-D-isoglutaminyl-L-lysyl-D-alanyl-D-alanine; Undecaprenyl-diphospho-N-acetylmuramoyl-(N-acetylglucosamine)-L-alanyl-D-isoglutaminyl-L-lysyl-(glycyl)5-D-alanyl-D-alanine; Crosslinked peptidoglycan; Undecaprenyl-diphospho-N-acetylmuramoyl-L-alanyl-D-glutamyl-meso-2,6-diaminopimeloyl-D-alanyl-D-alanine; Undecaprenyl-diphospho-N-acetylmuramoyl-(N-acetylglucosamine)-L-alanyl-D-glutamyl-meso-2,6-diaminopimeloyl-D-alanyl-D-alanine; Undecaprenyl-diphospho-N-acetylmuramoyl-(N-acetylglucosamine)-L-alanyl-D-isoglutaminyl-L-lysyl-(glycyl)-D-alanyl-D-alanine; Undecaprenyl-diphospho-N-acetylmuramoyl-(N-acetylglucosamine)-L-alanyl-D-isoglutaminyl-L-lysyl-(glycyl)3-D-alanyl-D-alanine; Undecaprenyl-diphospho-N-acetylmuramoyl-(N-acetylglucosamine)-L-alanyl-gamma-D-glutamyl-L-lysyl-(L-alanyl-L-alanyl)-D-alanyl-D-alanine; Undecaprenyl-diphospho-N-acetylmuramoyl-(N-acetylglucosamine)-L-alanyl-gamma-D-glutamyl-L-lysyl-(L-alanyl)-D-alanyl-D-alanine; di-trans,poly-cis-Undecaprenyl phosphate; di-trans,poly-cis-Undecaprenol; UDP-N-acetyl-alpha-D-muramoyl-L-alanyl-L-glutamate

Name of this pathway: Peptidoglycan biosynthesis - Rhizobium sp. N731
KEGG pathway rhx00550
Class: Metabolism > Glycan biosynthesis and metabolism

Peptidoglycan is a macromolecule made of long aminosugar strands cross-linked by short peptides. It forms the cell wall in bacteria surrounding the cytoplasmic membrane. The glycan strands are typically comprised of repeating N-acetylglucosamine (GlcNAc) and N-acetylmuramic acid (MurNAc) disaccharides. Each MurNAc is linked to a peptide of three to five amino acid residues. Disaccharide subunits are first assembled on the cytoplasmic side of the bacterial membrane on a polyisoprenoid anchor (lipid I and II). Polymerization of disaccharide subunits by transglycosylases and cross-linking of glycan strands by transpeptidases occur on the other side of the membrane. Bacterial cell wall biosynthesis inhibitors form a major class of antibiotics.

Related pathways
D-Amino acid metabolism; Amino sugar and nucleotide sugar metabolism; Terpenoid backbone biosynthesis
